One subsystem of AGORA 1.03 Actinomyces viscosus C505, a genome-scale metabolic model of Actinomyces viscosus C505: 21 reactions and 21 genes.

- ATP + Citrate + CoA → Acetyl-CoA + ADP + Oxaloacetate + phosphate in the cytosol. ATP-Citrate Lyase (EC 2.3.3.8, 4.1.3.6), encoded by g.2332.peg.1137.
- Citrate + CoA + H+ ⇌ Acetyl-CoA + H2O + Oxaloacetate in the cytosol. Oxaloacetate synthase, reversible, encoded by 562973.4.peg.577.
- (S)-malate(2-) + NAD+ ⇌ H+ + NADH + Oxaloacetate in the cytosol. Malate Dehydrogenase (EC 1.1.1.299, 1.1.1.37), encoded by 562973.4.peg.313.
- ITP(3-) + Oxaloacetate → CO2 + IDP(3-) + Phosphoenolpyruvate in the cytosol. ITP oxaloacetate carboxy lyase adding ITP phosphoenolpyruvate forming, irreversible, encoded by g.2332.peg.759.
- ATP + Oxaloacetate ⇌ ADP + CO2 + Phosphoenolpyruvate in the cytosol. phosphoenolpyruvate carboxykinase, no gene assigned.
- Citrate ⇌ Isocitrate in the cytosol. Aconitase (EC 4.2.1.3), encoded by 562973.4.peg.1848.
- cis-Aconitate + H2O ⇌ Isocitrate in the cytosol. aconitase (half-reaction B, Isocitrate hydro-lyase) (EC 4.2.1.3), encoded by g.2332.peg.703 and unknown gene.
- Isocitrate + NADP+ → 2-Oxoglutarate + CO2 + NADPH in the cytosol. Isocitrate Dehydrogenase (NADP), encoded by 562973.4.peg.365.
- 2-Oxoglutarate + H+ + Thiamine diphosphate → 3-Carboxy-1-hydroxypropyl-ThPP + CO2 in the cytosol. 2-oxoglutarate dehydrogenase, encoded by g.2332.peg.1927.
- 3-Carboxy-1-hydroxypropyl-ThPP + lipoamide ⇌ S-Succinyldihydrolipoamide + Thiamine diphosphate in the cytosol. 3-Carboxy-1-hydroxypropyl-ThPP:lipoamide, encoded by g.2332.peg.1927.
- Citrate ⇌ cis-Aconitate + H2O in the cytosol. aconitase (half-reaction A, Citrate hydro-lyase) (EC 4.2.1.3), encoded by unknown gene and g.2332.peg.703.
- FADH2 + Ubiquinone-8 ⇌ FAD + Ubiquinol-8 in the cytosol. succinate dehyrdogenase, encoded by (g.2332.peg.1014 or g.2332.peg.2142) and (g.2332.peg.2099 or g.2332.peg.1127).
- Fumarate + Menaquinol 8 → Menaquinone 8 + Succinate in the cytosol. fumarate reductase, encoded by (562973.4.peg.2399 and 562973.4.peg.2400 and 562973.4.peg.2401) or (562973.4.peg.568 and 562973.4.peg.569 and 562973.4.peg.570).
- Menaquinone 8 + Succinate → Fumarate + Menaquinol 8 in the cytosol. succinate dehydrogenase (irreversible) (menaquinone8), encoded by (562973.4.peg.2399 and 562973.4.peg.2400 and 562973.4.peg.2401) or (562973.4.peg.568 and 562973.4.peg.569 and 562973.4.peg.570).
- 2-Demethylmenaquinol 8 + Fumarate → 2-Demethylmenaquinone 8 + Succinate in the cytosol. fumarate reductase (EC 1.3.99.1), encoded by (562973.4.peg.2399 and 562973.4.peg.2400 and 562973.4.peg.2401) or (562973.4.peg.568 and 562973.4.peg.569 and 562973.4.peg.570).
- FAD + Succinate ⇌ FADH2 + Fumarate in the cytosol. succinate dehydrogenase (EC 1.3.5.1), encoded by (g.2332.peg.1014 or g.2332.peg.2142) and (g.2332.peg.1127 or g.2332.peg.2099) and unknown gene.
- Fumarate + Ubiquinol-8 → Ubiquinone-8 + Succinate in the cytosol. fumarate reductase, no gene assigned.
- Ubiquinone-8 + Succinate → Fumarate + Ubiquinol-8 in the cytosol. succinate dehydrogenase (irreversible), encoded by (562973.4.peg.2399 and 562973.4.peg.2400 and 562973.4.peg.2401) or (562973.4.peg.568 and 562973.4.peg.569 and 562973.4.peg.570).
- Fumarate + H2O ⇌ (S)-malate(2-) in the cytosol. Fumarase (EC 4.2.1.2), encoded by 562973.4.peg.2576.
- ATP + CoA + Succinate ⇌ ADP + phosphate + Succinyl-CoA in the cytosol. succinyl-CoA synthetase (ADP-forming) (EC 6.2.1.5), encoded by 562973.4.peg.322 or 562973.4.peg.323.
- dihydrolipoamide + Succinyl-CoA → S-Succinyldihydrolipoamide + CoA in the cytosol. succinyl-CoA:enzyme N6-(dihydrolipoyl)lysine S-succinyltransferase, irreversible, encoded by g.2332.peg.1927.

Subsystem: Citric acid cycle